A KEGG organism pathway
Organism: Methylogaea oryzae (Prokaryotes > Bacteria > other Gammaproteobacteria > Methylogaea)
Projected from a reference pathway through KEGG orthologs, so not all of it need apply to this organism.
Only part of this genome's gene assignments is listed here. (part 6 of 6)

## Further reactions
  Undecaprenyl-diphospho-N-acetylmuramoyl-L-alanyl-D-glutamyl-meso-2,6-diaminopimeloyl-D-alanyl-D-alanine <=> Undecaprenyl-diphospho-N-acetylmuramoyl-(N-acetylglucosamine)-L-alanyl-D-glutamyl-meso-2,6-diaminopimeloyl-D-alanyl-D-alanine. Undecaprenyl-diphospho-N-acetylmuramoyl-L-alanyl-D-glutamyl-meso-2,6-diaminopimeloyl-D-alanyl-D-alanine + UDP-N-acetyl-alpha-D-glucosamine <=> Undecaprenyl-diphospho-N-acetylmuramoyl-(N-acetylglucosamine)-L-alanyl-D-glutamyl-meso-2,6-diaminopimeloyl-D-alanyl-D-alanine + UDP (R05032, EC 2.4.1.227). Catalysed by UDP-N-acetylglucosamine--N-acetylmuramyl-(pentapeptide) pyrophosphoryl-undecaprenol N-acetylglucosamine transferase: murG (MoryE10_28470).
  UDP-glucose <=> D-Glucose 1-phosphate. UDP-glucose + H2O <=> UMP + D-Glucose 1-phosphate (R00287, EC 3.6.1.9). Catalysed by nucleoside triphosphate diphosphatase: MoryE10_07480.
  UDP-glucose <=> Cellulose. UDP-glucose + Cellulose <=> UDP + Cellulose (R02889, EC 2.4.1.12). Catalysed by cellulose synthase (UDP-forming): MoryE10_07370.
  Cellobiose <=> D-Glucose. Cellobiose + H2O <=> 2 D-Glucose (R00306, EC 3.2.1.21). Catalysed by beta-glucosidase: MoryE10_26040.
  Cellodextrin <=> Cellobiose. Cellodextrin + (n-2) H2O <=> (n-2) D-Glucose + Cellobiose (R02887, EC 3.2.1.21). Catalysed by beta-glucosidase: MoryE10_26040.
  beta-D-Glucoside <=> D-Glucose. beta-D-Glucoside + H2O <=> D-Glucose + ROH (R03527, EC 3.2.1.21). Catalysed by beta-glucosidase: MoryE10_26040.
  O-Succinyl-L-homoserine <=> L-Homocysteine. O-Succinyl-L-homoserine + Hydrogen sulfide <=> L-Homocysteine + Succinate (R01288, EC 2.5.1.-). Catalysed by O-succinylhomoserine sulfhydrylase: metZ (MoryE10_16330).
  Nicotinate <=> Nicotinamide. Nicotinamide + H2O <=> Nicotinate + Ammonia (R01268, EC 3.5.1.19). Catalysed by nicotinamidase/pyrazinamidase: pncA (MoryE10_16810).
  Nicotinate D-ribonucleotide <=> Deamino-NAD+. Deamino-NAD+ + H2O <=> AMP + Nicotinate D-ribonucleotide (R03004, EC 3.6.1.9). Catalysed by nucleoside triphosphate diphosphatase: MoryE10_07480.
  Nicotinate D-ribonucleotide <=> Nicotinate D-ribonucleoside. Nicotinate D-ribonucleotide + H2O <=> Nicotinate D-ribonucleoside + Orthophosphate (R03346, EC 3.1.3.5). Catalysed by 5'-nucleotidase: MoryE10_12920; 5'/3'-nucleotidase: surE.
  NAD+ <=> NADP+. ATP + NAD+ <=> ADP + NADP+ (R00104, EC 2.7.1.23). Catalysed by NAD+ kinase: nadK (MoryE10_08090).
  NAD+ <=> NADP+. NADPH + NAD+ + H+ <=> NADP+ + NADH + H+ (R13176, EC 7.1.1.1). Catalysed by proton-translocating NAD(P)+ transhydrogenase subunit alpha: pntA (MoryE10_22130); proton-translocating NAD(P)+ transhydrogenase subunit beta: pntB (MoryE10_22120).
  dGDP <=> dGTP. dGTP + Pyruvate <=> dGDP + Phosphoenolpyruvate (R01858, EC 2.7.1.40). Catalysed by pyruvate kinase: pykA.
  dGDP <=> dGMP. ATP + dGMP <=> ADP + dGDP (R02090, EC 2.7.4.8). Catalysed by guanylate kinase: gmk.
  dCDP <=> dCMP. ATP + dCMP <=> ADP + dCDP (R01665, EC 2.7.4.25). Catalysed by CMP/dCMP kinase: cmk.
  L-Alanine <=> Pyruvate. L-Alanine + NAD+ + H2O <=> Pyruvate + Ammonia + NADH + H+ (R00396, EC 1.4.1.1). Catalysed by alanine dehydrogenase: MoryE10_19860.
  L-Alanine <=> D-Alanine (R00401, EC 5.1.1.1). Catalysed by alanine racemase: alr-2 (MoryE10_25770).
  Formylmethanofuran <=> Formate. Formylmethanofuran + H2O <=> Formate + Methanofuran (R08060, EC 1.2.7.12). Catalysed by formylmethanofuran dehydrogenase subunit A: fwdA.
  Formate <=> CO2. Formate + NAD+ <=> H+ + CO2 + NADH (R00519, EC 1.17.1.9). Catalysed by formate dehydrogenase major subunit: fdsA (MoryE10_13820), fdnG (MoryE10_13920); formate dehydrogenase iron-sulfur subunit: fdsB (MoryE10_13810), fdoH (MoryE10_13910); formate dehydrogenase subunit gamma: fdnI (MoryE10_13900).
  5,10-Methenyltetrahydromethanopterin <=> 5,10-Methylenetetrahydromethanopterin. 5,10-Methylenetetrahydromethanopterin + NADP+ <=> 5,10-Methenyltetrahydromethanopterin + NADPH (R08059, EC 1.5.1.-). Catalysed by methylenetetrahydrofolate/methylenetetrahydromethanopterin dehydrogenase (NADP+): mtdA.
  Indole <=> L-Tryptophan. L-Serine + Indole <=> L-Tryptophan + H2O (R00674, EC 4.2.1.20). Catalysed by tryptophan synthase alpha chain: trpA; tryptophan synthase beta chain: trpB.
  D-Glucono-1,5-lactone <=> D-Glucose. D-Glucose + Quinone <=> D-Glucono-1,5-lactone + Hydroquinone (R00305, EC 1.1.5.9). Catalysed by glucose dehydrogenase: MoryE10_02130, MoryE10_16170.
  O-Phospho-L-serine <=> L-Cysteine. O-Phospho-L-serine + Hydrogen sulfide <=> L-Cysteine + Orthophosphate (R07274, EC 2.5.1.47). Catalysed by cysteine synthase: cysK.
  Thymine <=> Thymidine. Thymidine + Orthophosphate <=> Thymine + 2-Deoxy-D-ribose 1-phosphate (R01570, EC 2.4.2.2, 2.4.2.4). Catalysed by thymidine phosphorylase: MoryE10_13230; purine/pyrimidine-nucleoside phosphorylase: MoryE10_14930.
  dTTP <=> dTMP. dTTP + H2O <=> dTMP + Diphosphate (R11323, EC 3.6.1.9, 3.6.1.-). Catalysed by nucleoside triphosphate diphosphatase: MoryE10_07480; nucleoside triphosphate pyrophosphatase: MoryE10_32820.
  Thymidine <=> dTMP. dTMP + H2O <=> Thymidine + Orthophosphate (R01569, EC 3.1.3.5). Catalysed by 5'-nucleotidase: MoryE10_12920; 5'/3'-nucleotidase: surE.
  7,8-Diaminononanoate <=> 8-Amino-7-(carboxyamino)nonanoate. 7,8-Diaminononanoate + CO2 <=> 8-Amino-7-(carboxyamino)nonanoate (R12933, EC 6.3.3.3). Catalysed by dethiobiotin synthetase: bioD.
  Biotin <=> Biotinyl-5'-AMP. ATP + Biotin <=> Diphosphate + Biotinyl-5'-AMP (R01074, EC 6.3.4.15). Catalysed by BirA family transcriptional regulator, biotin operon repressor / biotin---[acetyl-CoA-carboxylase] ligase: birA (MoryE10_21630).
  Biotinyl-5'-AMP <=> Holo-[carboxylase]. Biotinyl-5'-AMP + Apo-[carboxylase] <=> AMP + Holo-[carboxylase] (R05145, EC 6.3.4.15). Catalysed by BirA family transcriptional regulator, biotin operon repressor / biotin---[acetyl-CoA-carboxylase] ligase: birA.
  HCO3- <=> CO2. HCO3- + H+ <=> CO2 + H2O (R10092, EC 4.2.1.1). Catalysed by carbonic anhydrase: cah (MoryE10_20320), MoryE10_25810.
  Maltose <=> D-Glucose. Amylose + n D-Glucose <=> n Maltose (R05196, EC 2.4.1.25). Catalysed by 4-alpha-glucanotransferase: malQ.
  7,8-Dihydrobiopterin <=> Biopterin. 7,8-Dihydrobiopterin + NADP+ <=> Biopterin + NADPH + H+ (R12644, EC 1.5.1.33). Catalysed by pteridine reductase: ptr1 (MoryE10_31930).
  Tetrahydrobiopterin <=> Biopterin. Tetrahydrobiopterin + 2 NADP+ <=> Biopterin + 2 NADPH + 2 H+ (R01812, EC 1.5.1.33). Catalysed by pteridine reductase: ptr1.
  4a-Hydroxytetrahydrobiopterin <=> Dihydrobiopterin. 4a-Hydroxytetrahydrobiopterin <=> Dihydrobiopterin + H2O (R04734, EC 4.2.1.96). Catalysed by 4a-hydroxytetrahydrobiopterin dehydratase: MoryE10_01450.
  Tetrahydrobiopterin <=> 7,8-Dihydrobiopterin. Tetrahydrobiopterin + NADP+ <=> 7,8-Dihydrobiopterin + NADPH + H+ (R11765, EC 1.5.1.3, 1.5.1.33). Catalysed by dihydrofolate reductase: folA; pteridine reductase: ptr1.
  O-Acetyl-L-serine <=> S-Sulfo-L-cysteine. O-Acetyl-L-serine + Thiosulfate <=> S-Sulfo-L-cysteine + Acetate (R03132, EC 2.5.1.144). Catalysed by S-sulfo-L-cysteine synthase (O-acetyl-L-serine-dependent): cysM (MoryE10_06030).
  Naringenin <=> Naringenin 7-O-beta-D-glucoside. Naringenin 7-O-beta-D-glucoside + H2O <=> Naringenin + beta-D-Glucose (R13081, EC 3.2.1.21). Catalysed by beta-glucosidase: MoryE10_26040.
  (S)-4-Hydroxymandelonitrile <=> Dhurrin. Dhurrin + H2O <=> (S)-4-Hydroxymandelonitrile + beta-D-Glucose (R10035, EC 3.2.1.21). Catalysed by beta-glucosidase: MoryE10_26040.
  Reduced FMN <=> Prenylated FMNH2. Dimethylallyl phosphate + Reduced FMN <=> Prenylated FMNH2 + Orthophosphate (R11225, EC 2.5.1.129). Catalysed by flavin prenyltransferase: ubiX.
  5,6,7,8-Tetrahydromethanopterin + Formaldehyde <=> 5,10-Methylenetetrahydromethanopterin. 5,6,7,8-Tetrahydromethanopterin + Formaldehyde <=> 5,10-Methylenetetrahydromethanopterin + H2O (R08058, EC 4.2.1.147). Catalysed by 5,6,7,8-tetrahydromethanopterin hydro-lyase: MoryE10_28840.
  Molybdoenzyme molybdenum cofactor <=> Guanylyl molybdenum cofactor. Molybdoenzyme molybdenum cofactor + GTP <=> Guanylyl molybdenum cofactor + Diphosphate (R11581, EC 2.7.7.77). Catalysed by molybdenum cofactor guanylyltransferase: mobA (MoryE10_24020).
  Propanoate <=> Propanoyl-CoA. ATP + Propanoate + CoA <=> AMP + Diphosphate + Propanoyl-CoA (R00925, EC 6.2.1.1). Catalysed by acetyl-CoA synthetase: acsA2.
  Propanoate <=> Propanoyl phosphate. ATP + Propanoate <=> ADP + Propanoyl phosphate (R01353, EC 2.7.2.1). Catalysed by acetate kinase: ackA.
  myo-Inositol 4-phosphate <=> myo-Inositol. myo-Inositol 4-phosphate + H2O <=> myo-Inositol + Orthophosphate (R01186, EC 3.1.3.25). Catalysed by myo-inositol-1(or 4)-monophosphatase: suhB, hisN.
  Glycerone <=> Glycerone phosphate. Phosphoenolpyruvate + Glycerone <=> Pyruvate + Glycerone phosphate (R01012, EC 2.7.1.121). Catalysed by phosphoenolpyruvate---glycerone phosphotransferase subunit DhaK: MoryE10_32600.
  N-Carbamoylputrescine <=> Putrescine. N-Carbamoylputrescine + H2O <=> Putrescine + CO2 + Ammonia (R01152, EC 3.5.1.53). Catalysed by N-carbamoylputrescine amidase: aguB (MoryE10_06010).
  3,4-Dihydroxymandelaldehyde <=> 3,4-Dihydroxyphenylethyleneglycol. 3,4-Dihydroxyphenylethyleneglycol + NAD+ <=> 3,4-Dihydroxymandelaldehyde + NADH + H+ (R04880, EC 1.1.1.1). Catalysed by alcohol dehydrogenase: MoryE10_27690.
  Creatinine <=> N-Methylhydantoin. Creatinine + H2O <=> N-Methylhydantoin + Ammonia (R02922, EC 3.5.4.21). Catalysed by cytosine/creatinine deaminase: codA.
  3'-Phosphoadenylyl sulfate <=> Adenylyl sulfate. 3'-Phosphoadenylyl sulfate + H2O <=> Adenylyl sulfate + Orthophosphate (R00508, EC 3.1.3.7). Catalysed by 3'(2'), 5'-bisphosphate nucleotidase: MoryE10_32930.
  sn-Glycerol 3-phosphate <=> Glycerone phosphate. sn-Glycerol 3-phosphate + NAD+ <=> Glycerone phosphate + NADH + H+ (R00842, EC 1.1.1.94). Catalysed by glycerol-3-phosphate dehydrogenase (NAD(P)+): gpsA (MoryE10_22250).
  sn-Glycerol 3-phosphate <=> Glycerone phosphate. sn-Glycerol 3-phosphate + NADP+ <=> Glycerone phosphate + NADPH + H+ (R00844, EC 1.1.1.94). Catalysed by glycerol-3-phosphate dehydrogenase (NAD(P)+): gpsA.
  sn-Glycerol 3-phosphate <=> 1-Acyl-sn-glycerol 3-phosphate. Acyl phosphate + sn-Glycerol 3-phosphate <=> 1-Acyl-sn-glycerol 3-phosphate + Orthophosphate (R12241, EC 2.3.1.275). Catalysed by acyl phosphate:glycerol-3-phosphate acyltransferase: plsY (MoryE10_31900).
  1,2-Diacyl-sn-glycerol <=> Phosphatidate. ATP + 1,2-Diacyl-sn-glycerol <=> ADP + Phosphatidate (R02240, EC 2.7.1.107). Catalysed by diacylglycerol kinase (ATP): dgkA_1 (MoryE10_07310), dgkA_2 (MoryE10_10190).
  3-(Methylthio)propanoate <=> 1,2-Dihydroxy-5-(methylthio)pent-1-en-3-one. 1,2-Dihydroxy-5-(methylthio)pent-1-en-3-one + Oxygen <=> 3-(Methylthio)propanoate + Formate + CO (R07363, EC 1.13.11.53). Catalysed by 1,2-dihydroxy-3-keto-5-methylthiopentene dioxygenase: mtnD.
  CDP-diacylglycerol <=> Phosphatidylglycerophosphate. CDP-diacylglycerol + sn-Glycerol 3-phosphate <=> CMP + Phosphatidylglycerophosphate (R01801, EC 2.7.8.5). Catalysed by CDP-diacylglycerol---glycerol-3-phosphate 3-phosphatidyltransferase: pgsA (MoryE10_12900).
  CDP-diacylglycerol + Phosphatidylglycerol <=> Cardiolipin. Phosphatidylglycerol + CDP-diacylglycerol <=> Cardiolipin + CMP (R02030, EC 2.7.8.41). Catalysed by cardiolipin synthase (CMP-forming): MoryE10_24920.
  D-Glucose 6-phosphate <=> D-Glucose. ATP + D-Glucose <=> ADP + D-Glucose 6-phosphate (R00299, EC 2.7.1.2). Catalysed by glucokinase: glk.
  D-Glucose 6-phosphate <=> D-Fructose 6-phosphate (R00771, EC 5.3.1.9). Catalysed by glucose-6-phosphate isomerase: pgi.
  Cys-Gly <=> Glycine + L-Cysteine. Cys-Gly + H2O <=> L-Cysteine + Glycine (R00899, EC 3.4.11.1, 3.4.11.2). Catalysed by leucyl aminopeptidase: pepA (MoryE10_06880); aminopeptidase N: pepN (MoryE10_01160).
  Glutathione <=> R-S-Glutathione. RX + Glutathione <=> Halide + R-S-Glutathione (R03522, EC 2.5.1.18). Catalysed by glutathione S-transferase: MoryE10_11520, MoryE10_11540, MoryE10_14420.
  R-S-Cysteinylglycine <=> S-Substituted L-cysteine. R-S-Cysteinylglycine + H2O <=> S-Substituted L-cysteine + Glycine (R04951, EC 3.4.11.1, 3.4.11.2). Catalysed by leucyl aminopeptidase: pepA; aminopeptidase N: pepN.
  Glutathione disulfide <=> Glutathione. Hydrogen peroxide + 2 Glutathione <=> Glutathione disulfide + 2 H2O (R00274, EC 1.11.1.9). Catalysed by glutathione peroxidase: bsaA (MoryE10_12530).
  Peptide <=> L-Proline. Peptide + H2O <=> L-Proline + Peptide (R00135, EC 3.4.11.5). Catalysed by proline iminopeptidase: pip (MoryE10_23530).
  L-Asparagine <=> L-Aspartate. ATP + L-Aspartate + L-Glutamine + H2O <=> AMP + Diphosphate + L-Asparagine + L-Glutamate (R00578, EC 6.3.5.4). Catalysed by asparagine synthase (glutamine-hydrolysing): asnB (MoryE10_05220), MoryE10_05670.
  ITP <=> IMP. ITP + H2O <=> IMP + Diphosphate (R00720, EC 3.6.1.66, 3.6.1.8). Catalysed by nucleoside triphosphate diphosphatase: MoryE10_07480.
  ITP <=> IDP. ATP + IDP <=> ADP + ITP (R00722, EC 2.7.4.6). Catalysed by nucleoside-diphosphate kinase: ndk.
  Ethanol <=> Acetaldehyde. Ethanol + NADP+ <=> Acetaldehyde + NADPH + H+ (R00746, EC 1.1.1.2). Catalysed by alcohol dehydrogenase (NADP+): MoryE10_13850.
  Ethanol <=> Acetaldehyde. Ethanol + NAD+ <=> Acetaldehyde + NADH + H+ (R00754, EC 1.1.1.1). Catalysed by alcohol dehydrogenase: MoryE10_27690.
  ADP-ribose <=> D-Ribose 5-phosphate. ADP-ribose + H2O <=> AMP + D-Ribose 5-phosphate (R01054, EC 3.6.1.13, 3.6.1.-). Catalysed by ADP-ribose diphosphatase: nudF (MoryE10_11000).
  5-Methylcytosine <=> Thymine. 5-Methylcytosine + H2O <=> Thymine + Ammonia (R01411, EC 3.5.4.1). Catalysed by cytosine/creatinine deaminase: codA.
  Cob(I)alamin <=> Cobamide coenzyme. ATP + Cob(I)alamin <=> Triphosphate + Cobamide coenzyme (R01492, EC 2.5.1.17). Catalysed by cob(I)alamin adenosyltransferase: cobO.
  Deoxycytidine <=> dCMP. dCMP + H2O <=> Deoxycytidine + Orthophosphate (R01664, EC 3.1.3.5). Catalysed by 5'-nucleotidase: MoryE10_12920; 5'/3'-nucleotidase: surE.
  (R)-S-Lactoylglutathione <=> (R)-Lactate. (R)-S-Lactoylglutathione + H2O <=> Glutathione + (R)-Lactate (R01736, EC 3.1.2.6). Catalysed by hydroxyacylglutathione hydrolase: MoryE10_01690, gloB (MoryE10_16440).
  Nicotinamide-beta-riboside <=> Nicotinamide D-ribonucleotide. Nicotinamide D-ribonucleotide + H2O <=> Nicotinamide-beta-riboside + Orthophosphate (R02323, EC 3.1.3.5). Catalysed by 5'-nucleotidase: MoryE10_12920; 5'/3'-nucleotidase: surE.
  Nicotinamide D-ribonucleotide <=> NAD+. NAD+ + H2O <=> AMP + Nicotinamide D-ribonucleotide (R00103, EC 3.6.1.9). Catalysed by nucleoside triphosphate diphosphatase: MoryE10_07480.
  Nicotinamide D-ribonucleotide <=> NAD+. ATP + Nicotinamide D-ribonucleotide <=> Diphosphate + NAD+ (R00137, EC 2.7.7.18). Catalysed by nicotinate-nucleotide adenylyltransferase: nadD.
  Deoxyuridine <=> dUMP. dUMP + H2O <=> Deoxyuridine + Orthophosphate (R02102, EC 3.1.3.5). Catalysed by 5'-nucleotidase: MoryE10_12920; 5'/3'-nucleotidase: surE.
  Deoxyuridine <=> Uracil. Deoxyuridine + Orthophosphate <=> Uracil + 2-Deoxy-D-ribose 1-phosphate (R02484, EC 2.4.2.4). Catalysed by thymidine phosphorylase: MoryE10_13230.
  (R)-S-Lactoylglutathione <=> Methylglyoxal. (R)-S-Lactoylglutathione <=> Glutathione + Methylglyoxal (R02530, EC 4.4.1.5). Catalysed by lactoylglutathione lyase: gloA (MoryE10_24800).
  beta-D-Fructose 6-phosphate <=> alpha-D-Glucose 6-phosphate. alpha-D-Glucose 6-phosphate <=> beta-D-Fructose 6-phosphate (R02740, EC 5.3.1.9). Catalysed by glucose-6-phosphate isomerase: pgi.
  3-Oxoacyl-[acyl-carrier protein] <=> (3R)-3-Hydroxyacyl-[acyl-carrier protein]. (3R)-3-Hydroxyacyl-[acyl-carrier protein] + NADP+ <=> 3-Oxoacyl-[acyl-carrier protein] + NADPH + H+ (R02767, EC 1.1.1.100). Catalysed by 3-oxoacyl-[acyl-carrier protein] reductase: fabG, MoryE10_19310.
  (3R)-3-Hydroxyacyl-[acyl-carrier protein] <=> trans-2,3-Dehydroacyl-[acyl-carrier protein]. (3R)-3-Hydroxyacyl-[acyl-carrier protein] <=> trans-2,3-Dehydroacyl-[acyl-carrier protein] + H2O (R10208, EC 4.2.1.59). Catalysed by 3-hydroxyacyl-[acyl-carrier protein] dehydratase / trans-2-decenoyl-[acyl-carrier protein] isomerase: fabA; 3-hydroxyacyl-[acyl-carrier-protein] dehydratase: fabZ.
  UDP-N-acetylmuramoyl-L-alanine <=> UDP-N-acetylmuramoyl-L-alanyl-D-glutamate. ATP + UDP-N-acetylmuramoyl-L-alanine + D-Glutamate <=> ADP + Orthophosphate + UDP-N-acetylmuramoyl-L-alanyl-D-glutamate (R02783, EC 6.3.2.9). Catalysed by UDP-N-acetylmuramoylalanine--D-glutamate ligase: murD (MoryE10_28490).
  UDP-N-acetylmuramoyl-L-alanyl-gamma-D-glutamyl-L-lysine <=> UDPMurNAc(oyl-L-Ala-D-gamma-Glu-L-Lys-D-Ala-D-Ala). ATP + UDP-N-acetylmuramoyl-L-alanyl-gamma-D-glutamyl-L-lysine + D-Alanyl-D-alanine <=> ADP + Orthophosphate + UDPMurNAc(oyl-L-Ala-D-gamma-Glu-L-Lys-D-Ala-D-Ala) (R04573, EC 6.3.2.10). Catalysed by UDP-N-acetylmuramoyl-tripeptide--D-alanyl-D-alanine ligase: murF.
  UDPMurNAc(oyl-L-Ala-D-gamma-Glu-L-Lys-D-Ala-D-Ala) <=> MurAc(oyl-L-Ala-D-gamma-Glu-L-Lys-D-Ala-D-Ala)-diphospho-undecaprenol. UDPMurNAc(oyl-L-Ala-D-gamma-Glu-L-Lys-D-Ala-D-Ala) + di-trans,poly-cis-Undecaprenyl phosphate <=> UMP + MurAc(oyl-L-Ala-D-gamma-Glu-L-Lys-D-Ala-D-Ala)-diphospho-undecaprenol (R05629, EC 2.7.8.13). Catalysed by phospho-N-acetylmuramoyl-pentapeptide-transferase: mraY.
  MurAc(oyl-L-Ala-D-gamma-Glu-L-Lys-D-Ala-D-Ala)-diphospho-undecaprenol <=> Undecaprenyl-diphospho-N-acetylmuramoyl-(N-acetylglucosamine)-L-alanyl-gamma-D-glutamyl-L-lysyl-D-alanyl-D-alanine. MurAc(oyl-L-Ala-D-gamma-Glu-L-Lys-D-Ala-D-Ala)-diphospho-undecaprenol + UDP-N-acetyl-alpha-D-glucosamine <=> Undecaprenyl-diphospho-N-acetylmuramoyl-(N-acetylglucosamine)-L-alanyl-gamma-D-glutamyl-L-lysyl-D-alanyl-D-alanine + UDP (R05662, EC 2.4.1.227). Catalysed by UDP-N-acetylglucosamine--N-acetylmuramyl-(pentapeptide) pyrophosphoryl-undecaprenol N-acetylglucosamine transferase: murG.
  Pantetheine <=> Pantetheine 4'-phosphate. ATP + Pantetheine <=> ADP + Pantetheine 4'-phosphate (R02971, EC 2.7.1.33). Catalysed by type III pantothenate kinase: coaX.
  UDP-N-acetylmuramoyl-L-alanine <=> UDP-N-acetylmuramate. ATP + UDP-N-acetylmuramate + L-Alanine <=> ADP + Orthophosphate + UDP-N-acetylmuramoyl-L-alanine (R03193, EC 6.3.2.8). Catalysed by UDP-N-acetylmuramate--alanine ligase: murC (MoryE10_28460).
  2-Carboxy-2,5-dihydro-5-oxofuran-2-acetate <=> 2-Oxo-2,3-dihydrofuran-5-acetate. 2-Carboxy-2,5-dihydro-5-oxofuran-2-acetate <=> 2-Oxo-2,3-dihydrofuran-5-acetate + CO2 (R03470, EC 4.1.1.44). Catalysed by 4-carboxymuconolactone decarboxylase: MoryE10_13860.
  3'-AMP <=> Adenosine. 3'-AMP + H2O <=> Adenosine + Orthophosphate (R01562, EC 3.1.3.6). Catalysed by 5'/3'-nucleotidase: surE.
  3'-UMP <=> Uridine. 3'-UMP + H2O <=> Uridine + Orthophosphate (R01877, EC 3.1.3.6). Catalysed by 5'/3'-nucleotidase: surE.
  Carbamate <=> Carbamoyl phosphate. ATP + Carbamate <=> ADP + Carbamoyl phosphate (R01395, EC 6.3.5.5). Catalysed by carbamoyl-phosphate synthase large subunit: carB; carbamoyl-phosphate synthase small subunit: carA.
  Glutaminyl-tRNA <=> L-Glutamyl-tRNA(Gln). Glutaminyl-tRNA + L-Glutamate + Orthophosphate + ADP <=> L-Glutamyl-tRNA(Gln) + L-Glutamine + ATP + H2O (R03905, EC 6.3.5.7). Catalysed by aspartyl-tRNA(Asn)/glutamyl-tRNA(Gln) amidotransferase subunit A: gatA (MoryE10_04730); aspartyl-tRNA(Asn)/glutamyl-tRNA(Gln) amidotransferase subunit B: gatB (MoryE10_04750); aspartyl-tRNA(Asn)/glutamyl-tRNA(Gln) amidotransferase subunit C: gatC (MoryE10_04720).
  L-Glutamyl-tRNA(Gln) <=> L-Glutamate. ATP + L-Glutamate + tRNA(Gln) <=> AMP + Diphosphate + L-Glutamyl-tRNA(Gln) (R03651, EC 6.1.1.24). Catalysed by nondiscriminating glutamyl-tRNA synthetase: gltX2.
  3'-CMP <=> Cytidine. 3'-CMP + H2O <=> Cytidine + Orthophosphate (R02370, EC 3.1.3.6). Catalysed by 5'/3'-nucleotidase: surE.
  Selenohomocysteine <=> L-Selenomethionine. Selenohomocysteine + 5-Methyltetrahydropteroyltri-L-glutamate <=> L-Selenomethionine + Tetrahydropteroyltri-L-glutamate (R09365, EC 2.1.1.13). Catalysed by 5-methyltetrahydrofolate--homocysteine methyltransferase: metH.
  L-Selenomethionine <=> Selenomethionyl-tRNA(Met). ATP + L-Selenomethionine + tRNA(Met) <=> AMP + Diphosphate + Selenomethionyl-tRNA(Met) (R04773, EC 6.1.1.10). Catalysed by methionyl-tRNA synthetase: metG (MoryE10_32030).
  Guanosine 3'-phosphate <=> Guanosine. Guanosine 3'-phosphate + H2O <=> Guanosine + Orthophosphate (R02148, EC 3.1.3.6). Catalysed by 5'/3'-nucleotidase: surE.
  trans-3-Chloroallyl aldehyde <=> trans-3-Chloro-2-propene-1-ol. trans-3-Chloro-2-propene-1-ol + NAD+ <=> trans-3-Chloroallyl aldehyde + NADH + H+ (R05233, EC 1.1.1.1). Catalysed by alcohol dehydrogenase: MoryE10_27690.
  cis-3-Chloroallyl aldehyde <=> cis-3-Chloro-2-propene-1-ol. cis-3-Chloro-2-propene-1-ol + NAD+ <=> cis-3-Chloroallyl aldehyde + NADH + H+ (R05234, EC 1.1.1.1). Catalysed by alcohol dehydrogenase: MoryE10_27690.
  Chloroacetaldehyde <=> 2-Chloroethanol. 2-Chloroethanol + 2 Ferricytochrome cL <=> Chloroacetaldehyde + 2 Ferrocytochrome cL + 2 H+ (R09128, EC 1.1.2.7). Catalysed by methanol dehydrogenase (cytochrome c) subunit 1: MoryE10_30890; methanol dehydrogenase (cytochrome c) subunit 2: MoryE10_30860.
  Ethanol <=> Acetaldehyde. Ethanol + 2 Ferricytochrome cL <=> Acetaldehyde + 2 Ferrocytochrome cL + 2 H+ (R09127, EC 1.1.2.7). Catalysed by methanol dehydrogenase (cytochrome c) subunit 1: MoryE10_30890; methanol dehydrogenase (cytochrome c) subunit 2: MoryE10_30860.
  Linamarin <=> Acetone cyanohydrin. Linamarin + H2O <=> Acetone cyanohydrin + beta-D-Glucose (R10040, EC 3.2.1.21). Catalysed by beta-glucosidase: MoryE10_26040.
  (S)-2-Aminobutanoate <=> 2-Oxobutanoate. (S)-2-Aminobutanoate + 2-Oxoglutarate <=> 2-Oxobutanoate + L-Glutamate (R10991, EC 2.6.1.42). Catalysed by branched-chain amino acid aminotransferase: ilvE.
  (S)-2-Aminobutanoate <=> gamma-L-Glutamyl-L-2-aminobutyrate. ATP + L-Glutamate + (S)-2-Aminobutanoate <=> ADP + Orthophosphate + gamma-L-Glutamyl-L-2-aminobutyrate (R10993, EC 6.3.2.2). Catalysed by glutamate---cysteine ligase: gshA.
  gamma-L-Glutamyl-L-2-aminobutyrate <=> Ophthalmate. ATP + gamma-L-Glutamyl-L-2-aminobutyrate + Glycine <=> ADP + Orthophosphate + Ophthalmate (R10994, EC 6.3.2.3). Catalysed by glutathione synthase: gshB.
  Acyl-[acyl-carrier protein] <=> Acyl phosphate. Acyl-[acyl-carrier protein] + Orthophosphate <=> Acyl phosphate + Acyl-carrier protein (R12240, EC 2.3.1.274). Catalysed by phosphate acyltransferase: plsX (MoryE10_05890).
  Daidzin <=> Daidzein. Daidzin + H2O <=> Daidzein + beta-D-Glucose (R13051, EC 3.2.1.21). Catalysed by beta-glucosidase: MoryE10_26040.
  Acyl-[acyl-carrier protein] + Malonyl-[acyl-carrier protein] <=> 3-Oxoacyl-[acyl-carrier protein] + CO2 + Acyl-carrier protein (R02768, EC 2.3.1.179, 2.3.1.41). Catalysed by 3-oxoacyl-[acyl-carrier-protein] synthase I: MoryE10_18390, fabF_1, MoryE10_24620; 3-oxoacyl-[acyl-carrier-protein] synthase II: fabF1, fabF_2.

## Other genes on the map
  MoryE10_17900: hypothetical protein [K00411; EC 7.1.1.8]
  MoryE10_17890: cytochrome b [K00412]
  petC (MoryE10_17880): cytochrome c [K00413]
  MoryE10_18650: hypothetical protein [K00424; EC 7.1.1.7]
  atpB_1 (MoryE10_29760): F-type H+-transporting ATPase subunit a [K02108]
  atpB_2 (MoryE10_34830): F-type H+-transporting ATPase subunit a [K02108]
  atpF_1 (MoryE10_29780): F-type H+-transporting ATPase subunit b [K02109]
  atpF_2 (MoryE10_34810): F-type H+-transporting ATPase subunit b [K02109]
  atpA1 (MoryE10_29790): F-type H+/Na+-transporting ATPase subunit alpha [K02111; EC 7.1.2.2, 7.2.2.1]
  atpA2 (MoryE10_34790): F-type H+/Na+-transporting ATPase subunit alpha [K02111; EC 7.1.2.2, 7.2.2.1]
  atpD_1 (MoryE10_29730): F-type H+/Na+-transporting ATPase subunit beta [K02112; EC 7.1.2.2, 7.2.2.1]
  atpD_2 (MoryE10_34770): F-type H+/Na+-transporting ATPase subunit beta [K02112; EC 7.1.2.2, 7.2.2.1]
  atpH (MoryE10_34800): F-type H+-transporting ATPase subunit delta [K02113]
  atpC (MoryE10_34760): ATP synthase epsilon chain [K02114]
  MoryE10_30110: hypothetical protein [K02275; EC 7.1.1.9]
  cox3 (MoryE10_30080): cytochrome c oxidase subunit III [K02276; EC 7.1.1.9]
  waaC (MoryE10_02110): lipopolysaccharide heptosyltransferase I [K02841; EC 2.4.99.23]
  waaG (MoryE10_02380): UDP-glucose:(heptosyl)LPS alpha-1,3-glucosyltransferase [K02844; EC 2.4.1.-]
  waaP (MoryE10_30950): lipopolysaccharide core heptose(I) kinase [K02848; EC 2.7.1.235]
  ftsI (MoryE10_28530): cell division protein FtsI (penicillin-binding protein 3) [K03587; EC 3.4.16.4]
  mtgA (MoryE10_04630): peptidoglycan glycosyltransferase [K03814; EC 2.4.99.28]
  ndh (MoryE10_33790): NADH:quinone reductase (non-electrogenic) [K03885; EC 1.6.5.9]
  mrcB (MoryE10_05600): penicillin-binding protein 1B [K05365; EC 2.4.99.28, 3.4.16.4]
  ponA (MoryE10_32700): penicillin-binding protein 1A [K05366; EC 2.4.99.28, 3.4.16.4]
  pbpA (MoryE10_04680): penicillin-binding protein 2 [K05515; EC 3.4.16.4]
  MoryE10_01800: hypothetical protein [K08738]
  MoryE10_07180: hypothetical protein [K08738]
  MoryE10_30680: hypothetical protein [K16259]

Name of this pathway: Metabolic pathways - Methylogaea oryzae
KEGG pathway moz01100

## Modules complete in this genome
  Valine/isoleucine biosynthesis, pyruvate => valine / 2-oxobutanoate => isoleucine (M00019)
  Cysteine biosynthesis, serine => cysteine (M00021)
  Shikimate pathway, phosphoenolpyruvate + erythrose-4P => chorismate (M00022)
  Tryptophan biosynthesis, chorismate => tryptophan (M00023)
  C10-C20 isoprenoid biosynthesis, bacteria (M00364)
  Histidine biosynthesis, PRPP => histidine (M00026)
  Ornithine biosynthesis, glutamate => ornithine (M00028)
  De novo purine biosynthesis, PRPP + glutamine => IMP (M00048)
  Adenine ribonucleotide biosynthesis, IMP => ADP,ATP (M00049)
  Guanine ribonucleotide biosynthesis, IMP => GDP,GTP (M00050)
  Pyrimidine ribonucleotide biosynthesis, UMP => UDP/UTP,CDP/CTP (M00052)
  Deoxyribonucleotide biosynthesis, ADP/GDP/CDP/UDP => dATP/dGTP/dCTP/dUTP (M00053)
  CMP-KDO biosynthesis, ribulose-5P => CMP-KDO (M00063)
  ADP-LDmanHep biosynthesis, sedoheptulose-7P => ADP-LDmanHep (M00064)
  C1-unit interconversion, prokaryotes (M00140)
  Cytochrome bd ubiquinol oxidase (M00153)
  Succinate dehydrogenase, prokaryotes (M00149)
  Citrate cycle, first carbon oxidation, oxaloacetate => 2-oxoglutarate (M00010)
  Glycolysis, core module involving three-carbon compounds (M00002)
  Pentose phosphate pathway (Pentose phosphate cycle) (M00004)
  PRPP biosynthesis, ribose-5P => PRPP (M00005)
  Pentose phosphate pathway, oxidative phase, glucose-6P => ribulose-5P (M00006)
  NAD biosynthesis, aspartate => quinolinate => NAD (M00115)
  Glutathione biosynthesis, glutamate => glutathione (M00118)
  Pantothenate biosynthesis, valine/L-aspartate => pantothenate (M00119)
  Pentose phosphate pathway, non-oxidative phase, fructose-6P => ribose-5P (M00007)
  Proline biosynthesis, glutamate => proline (M00015)
  Lysine biosynthesis, succinyl-DAP pathway, aspartate => lysine (M00016)
  Threonine biosynthesis, aspartate => homoserine => threonine (M00018)
  Coenzyme A biosynthesis, pantothenate => CoA (M00120)
  Heme biosynthesis, plants and bacteria, glutamate => heme (M00121)
  Cobalamin biosynthesis, cobyrinate a,c-diamide => cobalamin (M00122)
  Biotin biosynthesis, pimeloyl-ACP/CoA => biotin (M00123)
  C5 isoprenoid biosynthesis, non-mevalonate pathway (M00096)
  Assimilatory sulfate reduction, sulfate => H2S (M00176)
  Cytochrome bc1 complex respiratory unit (M00151)
  Cytochrome c oxidase, prokaryotes (M00155)
  UDP-Glc biosynthesis, Glc => UDP-Glc (M00549)
  Glycine cleavage system (M00621)
  Assimilatory nitrate reduction, nitrate => ammonia (M00531)
  Isoleucine biosynthesis, threonine => 2-oxobutanoate => isoleucine (M00570)
  Pimeloyl-ACP biosynthesis, BioC-BioH pathway, malonyl-ACP => pimeloyl-ACP (M00572)
  F-type ATPase, prokaryotes and chloroplasts (M00157)
  Phosphate acetyltransferase-acetate kinase pathway, acetyl-CoA => acetate (M00579)
  Pentose phosphate pathway, archaea, fructose-6P => ribose-5P (M00580)
  Leucine biosynthesis, 2-oxoisovalerate => 2-oxoisocaproate (M00432)
  Fatty acid biosynthesis, initiation (M00082)
  Fatty acid biosynthesis, elongation (M00083)
  CAM (Crassulacean acid metabolism), dark (M00168)
  Pyruvate oxidation, pyruvate => acetyl-CoA (M00307)
  Phosphatidylethanolamine (PE) biosynthesis, PA => PS => PE (M00093)
  Nitrogen fixation, nitrogen => ammonia (M00175)
  Arginine biosynthesis, ornithine => arginine (M00844)
  Siroheme biosynthesis, glutamyl-tRNA => siroheme (M00846)
  dTDP-L-Rha biosynthesis, Glc-1P => dTDP-L-Rha (M00793)
  Glycogen biosynthesis, glucose-1P => glycogen/starch (M00854)
  Lipoic acid biosynthesis, plants and bacteria, octanoyl-ACP => dihydrolipoyl-E2/H (M00881)
  Pyrimidine deoxyribonucleotide biosynthesis, UDP => dTTP (M00938)
  UDP-GlcNAc biosynthesis, prokaryotes, Fru-6P => UDP-GlcNAc (M00909)
  UDP-MurNAc biosynthesis, Fru-6P => UDP-MurNAc (M00995)
  GDP-L-Fuc biosynthesis, GDP-Man => GDP-L-Fuc (M01016)
  PreQ1 biosynthesis, GTP => 7-Aminomethyl-7-deazaguanine (M00988)
  UDP-GlcA/GalA biosynthesis, UDP-Glc => UDP-GlcA => UDP-GalA (M00999)
  UDP-MurNAc biosynthesis, anhMurNAc => UDP-MurNAc (M00996)
  GDP-Man biosynthesis, Fru-6P => GDP-Man (M01000)

## Related pathways
  Glycolysis / Gluconeogenesis; Citrate cycle (TCA cycle); Pentose phosphate pathway; Pentose and glucuronate interconversions; Fructose and mannose metabolism; Galactose metabolism; Ascorbate and aldarate metabolism; Fatty acid biosynthesis; Fatty acid degradation; Ubiquinone and other terpenoid-quinone biosynthesis; Oxidative phosphorylation; Arginine biosynthesis; Purine metabolism; Pyrimidine metabolism; Alanine, aspartate and glutamate metabolism; Glycine, serine and threonine metabolism; Monobactam biosynthesis; Cysteine and methionine metabolism; Valine, leucine and isoleucine degradation; Valine, leucine and isoleucine biosynthesis; Lysine biosynthesis; Lysine degradation; Arginine and proline metabolism; Carbapenem biosynthesis; Histidine metabolism; Tyrosine metabolism; Phenylalanine metabolism; Benzoate degradation; Tryptophan metabolism; Phenylalanine, tyrosine and tryptophan biosynthesis; Novobiocin biosynthesis; beta-Alanine metabolism; Taurine and hypotaurine metabolism; Selenocompound metabolism; Cyanoamino acid metabolism; D-Amino acid metabolism; Glutathione metabolism; Starch and sucrose metabolism; Amino sugar and nucleotide sugar metabolism; Streptomycin biosynthesis; Polyketide sugar unit biosynthesis; Acarbose and validamycin biosynthesis; Lipopolysaccharide biosynthesis; O-Antigen nucleotide sugar biosynthesis; Exopolysaccharide biosynthesis; Peptidoglycan biosynthesis; Teichoic acid biosynthesis; Glycerolipid metabolism; Inositol phosphate metabolism; Glycerophospholipid metabolism; Pyruvate metabolism; Chloroalkane and chloroalkene degradation; Aminobenzoate degradation; Glyoxylate and dicarboxylate metabolism; Nitrotoluene degradation; Propanoate metabolism; Butanoate metabolism; C5-Branched dibasic acid metabolism; One carbon pool by folate; Methane metabolism; Carbon fixation by Calvin cycle; Other carbon fixation pathways; Thiamine metabolism; Riboflavin metabolism; Vitamin B6 metabolism; Nicotinate and nicotinamide metabolism; Pantothenate and CoA biosynthesis; Biotin metabolism; Lipoic acid metabolism; Folate biosynthesis; Porphyrin metabolism; Terpenoid backbone biosynthesis; Carotenoid biosynthesis; Sesquiterpenoid and triterpenoid biosynthesis; Nitrogen metabolism; Sulfur metabolism; Degradation of flavonoids; Biosynthesis of various plant secondary metabolites
